Membrane Lipid Metabolism in an organism or community that the file does not name
Subsystem of D2M19 (xinsun12/ChemostatModel_ModularDenitrification_clean), a genome-scale metabolic model of an organism or community that the file does not name. It holds 57 reactions and 39 genes.
The model file names no subsystems; reactions are grouped by the subsystem or pathway that their identifiers have in BiGG, VMH, KEGG or MetaCyc, so a group may be only a fragment of its pathway.

1. Acyl-CoA dehydrogenase (butanoyl-CoA) (ACOAD1f), EC 1.3.99.3
   Butanoyl-CoA + Flavin adenine dinucleotide oxidized ⇌ Crotonoyl-CoA + Flavin adenine dinucleotide reduced  (cytosol)
   Genes: SEED_fig_6666666_289150_peg_1062 or SEED_fig_6666666_289150_peg_2200 or SEED_fig_6666666_289150_peg_2739 or SEED_fig_6666666_289150_peg_2913 or SEED_fig_6666666_289150_peg_3589 or SEED_fig_6666666_289150_peg_720 or SEED_fig_6666666_289150_peg_905

2. 3-hydroxyacyl-CoA dehydratase (3-hydroxybutanoyl-CoA) (ECOAH1), EC 4.2.1.55
   (S)-3-Hydroxybutanoyl-CoA ⇌ Crotonoyl-CoA + H2O  (cytosol)
   Genes: SEED_fig_6666666_289150_peg_1486 or SEED_fig_6666666_289150_peg_207 or SEED_fig_6666666_289150_peg_2199 or SEED_fig_6666666_289150_peg_2740 or SEED_fig_6666666_289150_peg_3037 or SEED_fig_6666666_289150_peg_3689 or SEED_fig_6666666_289150_peg_3778

3. Acyl-CoA dehydrogenase (hexanoyl-CoA) (ACOAD2f), EC 1.3.99.3
   Flavin adenine dinucleotide oxidized + Hexanoyl-CoA (n-C6:0CoA) ⇌ Flavin adenine dinucleotide reduced + Trans-Hex-2-enoyl-CoA  (cytosol)
   Genes: SEED_fig_6666666_289150_peg_1062 or SEED_fig_6666666_289150_peg_2200 or SEED_fig_6666666_289150_peg_2739 or SEED_fig_6666666_289150_peg_2913 or SEED_fig_6666666_289150_peg_3589 or SEED_fig_6666666_289150_peg_720 or SEED_fig_6666666_289150_peg_905

4. 3-hydroxyacyl-CoA dehydratase (3-hydroxyhexanoyl-CoA) (ECOAH2), EC 4.2.1.74
   (S)-3-Hydroxyhexanoyl-CoA ⇌ H2O + Trans-Hex-2-enoyl-CoA  (cytosol)
   Genes: SEED_fig_6666666_289150_peg_1486 or SEED_fig_6666666_289150_peg_2199 or SEED_fig_6666666_289150_peg_2740 or SEED_fig_6666666_289150_peg_3037 or SEED_fig_6666666_289150_peg_3689 or SEED_fig_6666666_289150_peg_3778

5. Acyl-CoA dehydrogenase (octanoyl-CoA) (ACOAD3f), EC 1.3.99.3
   Flavin adenine dinucleotide oxidized + Octanoyl-CoA (n-C8:0CoA) ⇌ Flavin adenine dinucleotide reduced + Trans-Oct-2-enoyl-CoA  (cytosol)
   Genes: SEED_fig_6666666_289150_peg_1062 or SEED_fig_6666666_289150_peg_2200 or SEED_fig_6666666_289150_peg_2739 or SEED_fig_6666666_289150_peg_2913 or SEED_fig_6666666_289150_peg_3589 or SEED_fig_6666666_289150_peg_720 or SEED_fig_6666666_289150_peg_905

6. 3-hydroxyacyl-CoA dehydratase (3-hydroxyoctanoyl-CoA) (ECOAH3), EC 4.2.1.74
   (S)-3-Hydroxyoctanoyl-CoA ⇌ H2O + Trans-Oct-2-enoyl-CoA  (cytosol)
   Genes: SEED_fig_6666666_289150_peg_1486 or SEED_fig_6666666_289150_peg_2199 or SEED_fig_6666666_289150_peg_2740 or SEED_fig_6666666_289150_peg_3037 or SEED_fig_6666666_289150_peg_3689 or SEED_fig_6666666_289150_peg_3778

7. Acyl-CoA dehydrogenase (dodecanoyl-CoA) (ACOAD5f), EC 1.3.99.3
   Dodecanoyl-CoA (n-C12:0CoA) + Flavin adenine dinucleotide oxidized → Trans-Dodec-2-enoyl-CoA + Flavin adenine dinucleotide reduced  (cytosol)
   Genes: SEED_fig_6666666_289150_peg_1062 or SEED_fig_6666666_289150_peg_2200 or SEED_fig_6666666_289150_peg_2739 or SEED_fig_6666666_289150_peg_2913 or SEED_fig_6666666_289150_peg_3589 or SEED_fig_6666666_289150_peg_720 or SEED_fig_6666666_289150_peg_905

8. 3-hydroxyacyl-CoA dehydratase (3-hydroxydodecanoyl-CoA) (ECOAH5), EC 4.2.1.74
   (S)-3-Hydroxydodecanoyl-CoA ⇌ Trans-Dodec-2-enoyl-CoA + H2O  (cytosol)
   Genes: SEED_fig_6666666_289150_peg_1486 or SEED_fig_6666666_289150_peg_2199 or SEED_fig_6666666_289150_peg_2740 or SEED_fig_6666666_289150_peg_3037 or SEED_fig_6666666_289150_peg_3689 or SEED_fig_6666666_289150_peg_3778

9. Acyl-CoA dehydrogenase (tetradecanoyl-CoA) (ACOAD6f), EC 1.3.99.3
   Flavin adenine dinucleotide oxidized + Tetradecanoyl-CoA (n-C14:0CoA) ⇌ Flavin adenine dinucleotide reduced + Trans-Tetradec-2-enoyl-CoA  (cytosol)
   Genes: SEED_fig_6666666_289150_peg_1062 or SEED_fig_6666666_289150_peg_2200 or SEED_fig_6666666_289150_peg_2739 or SEED_fig_6666666_289150_peg_2913 or SEED_fig_6666666_289150_peg_3589 or SEED_fig_6666666_289150_peg_720 or SEED_fig_6666666_289150_peg_905

10. 3-cis-2-trans-enoyl-CoA isomerase (CTECOAI6), EC 5.3.3.8
   Tetradecenoyl-CoA (n-C14:1CoA) ⇌ Trans-Tetradec-2-enoyl-CoA  (cytosol)
   Genes: SEED_fig_6666666_289150_peg_1486 or SEED_fig_6666666_289150_peg_2199 or SEED_fig_6666666_289150_peg_2387 or SEED_fig_6666666_289150_peg_3037 or SEED_fig_6666666_289150_peg_3689

11. 3-hydroxyacyl-CoA dehydratase (3-hydroxytetradecanoyl-CoA) (ECOAH6), EC 4.2.1.74
   (S)-3-Hydroxytetradecanoyl-CoA ⇌ H2O + Trans-Tetradec-2-enoyl-CoA  (cytosol)
   Genes: SEED_fig_6666666_289150_peg_1486 or SEED_fig_6666666_289150_peg_2199 or SEED_fig_6666666_289150_peg_2740 or SEED_fig_6666666_289150_peg_3037 or SEED_fig_6666666_289150_peg_3689 or SEED_fig_6666666_289150_peg_3778

12. Acyl-CoA dehydrogenase (octadecanoyl-CoA) (ACOAD8f)
   Flavin adenine dinucleotide oxidized + Stearoyl-CoA (n-C18:0CoA) ⇌ Flavin adenine dinucleotide reduced + Trans-Octadec-2-enoyl-CoA  (cytosol)
   Genes: SEED_fig_6666666_289150_peg_1062 or SEED_fig_6666666_289150_peg_2200 or SEED_fig_6666666_289150_peg_2739 or SEED_fig_6666666_289150_peg_2913 or SEED_fig_6666666_289150_peg_3589 or SEED_fig_6666666_289150_peg_905

13. 3-cis-2-trans-enoyl-CoA isomerase (CTECOAI8), EC 5.3.3.8
   Octadecenoyl-CoA (n-C18:1CoA) ⇌ Trans-Octadec-2-enoyl-CoA  (cytosol)
   Genes: SEED_fig_6666666_289150_peg_1486 or SEED_fig_6666666_289150_peg_2199 or SEED_fig_6666666_289150_peg_2387 or SEED_fig_6666666_289150_peg_3037 or SEED_fig_6666666_289150_peg_3689

14. 3-hydroxyacyl-CoA dehydratase (3-hydroxyoctadecanoyl-CoA) (ECOAH8), EC 4.2.1.134
   (S)-3-Hydroxyoctadecanoyl-CoA ⇌ H2O + Trans-Octadec-2-enoyl-CoA  (cytosol)
   Genes: SEED_fig_6666666_289150_peg_1486 or SEED_fig_6666666_289150_peg_2199 or SEED_fig_6666666_289150_peg_2740 or SEED_fig_6666666_289150_peg_3037 or SEED_fig_6666666_289150_peg_3689

15. 3-cis-2-trans-enoyl-CoA isomerase (CTECOAI7), EC 5.3.3.8
   Hexadecenoyl-CoA (n-C16:1CoA) ⇌ Trans-Hexadec-2-enoyl-CoA  (cytosol)
   Genes: SEED_fig_6666666_289150_peg_1486 or SEED_fig_6666666_289150_peg_2199 or SEED_fig_6666666_289150_peg_2387 or SEED_fig_6666666_289150_peg_3037 or SEED_fig_6666666_289150_peg_3689

16. Acyl-CoA dehydrogenase (hexadecanoyl-CoA) (ACOAD7f), EC 1.3.99.3
   Flavin adenine dinucleotide oxidized + Palmitoyl-CoA (n-C16:0CoA) ⇌ Flavin adenine dinucleotide reduced + Trans-Hexadec-2-enoyl-CoA  (cytosol)
   Genes: SEED_fig_6666666_289150_peg_1062 or SEED_fig_6666666_289150_peg_2200 or SEED_fig_6666666_289150_peg_2739 or SEED_fig_6666666_289150_peg_2913 or SEED_fig_6666666_289150_peg_3589 or SEED_fig_6666666_289150_peg_720 or SEED_fig_6666666_289150_peg_905

17. 3-hydroxyacyl-CoA dehydratase (3-hydroxyhexadecanoyl-CoA) (ECOAH7), EC 4.2.1.74
   (S)-3-Hydroxyhexadecanoyl-CoA ⇌ H2O + Trans-Hexadec-2-enoyl-CoA  (cytosol)
   Genes: SEED_fig_6666666_289150_peg_1486 or SEED_fig_6666666_289150_peg_2199 or SEED_fig_6666666_289150_peg_2740 or SEED_fig_6666666_289150_peg_3037 or SEED_fig_6666666_289150_peg_3689 or SEED_fig_6666666_289150_peg_3778

18. Acetyl-CoA C-acetyltransferase (ACACT1r), EC 2.3.1.9
   2 Acetyl-CoA ⇌ Acetoacetyl-CoA + Coenzyme A  (cytosol)
   Genes: SEED_fig_6666666_289150_peg_2114 or SEED_fig_6666666_289150_peg_220 or SEED_fig_6666666_289150_peg_2533 or SEED_fig_6666666_289150_peg_2741 or SEED_fig_6666666_289150_peg_2787 or SEED_fig_6666666_289150_peg_3154

19. 3-hydroxyacyl-CoA dehydrogenase (acetoacetyl-CoA) (HACD1), EC 1.1.1.35
   Acetoacetyl-CoA + H+ + Nicotinamide adenine dinucleotide - reduced ⇌ (S)-3-Hydroxybutanoyl-CoA + Nicotinamide adenine dinucleotide  (cytosol)
   Genes: SEED_fig_6666666_289150_peg_2740

20. 3-hydroxyacyl-CoA dehydrogenase (acetoacetyl-CoA) (HACD1i), EC 1.1.1.35
   (S)-3-Hydroxybutanoyl-CoA + Nicotinamide adenine dinucleotide → Acetoacetyl-CoA + H+ + Nicotinamide adenine dinucleotide - reduced  (cytosol)
   Genes: SEED_fig_6666666_289150_peg_207 or SEED_fig_6666666_289150_peg_2387 or SEED_fig_6666666_289150_peg_2740 or SEED_fig_6666666_289150_peg_2786 or SEED_fig_6666666_289150_peg_3778

21. 3-ketoacyl-CoA thiolase (KAT1), EC 2.3.1.9
   Acetoacetyl-CoA + Coenzyme A → 2 Acetyl-CoA  (cytosol)
   Genes: SEED_fig_6666666_289150_peg_2114 or SEED_fig_6666666_289150_peg_2784 or SEED_fig_6666666_289150_peg_3779

22. Acetyl-CoA C-acyltransferase (butanoyl-CoA) (r) (ACACT2r), EC 2.3.1.9
   Acetyl-CoA + Butanoyl-CoA ⇌ 3-Oxohexanoyl-CoA + Coenzyme A  (cytosol)
   Genes: SEED_fig_6666666_289150_peg_2114 or SEED_fig_6666666_289150_peg_2533 or SEED_fig_6666666_289150_peg_2787

23. 3-hydroxyacyl-CoA dehydrogenase (3-oxohexanoyl-CoA) (HACD2), EC 1.1.1.35
   3-Oxohexanoyl-CoA + H+ + Nicotinamide adenine dinucleotide - reduced ⇌ (S)-3-Hydroxyhexanoyl-CoA + Nicotinamide adenine dinucleotide  (cytosol)
   Genes: SEED_fig_6666666_289150_peg_2740

24. 3-hydroxyacyl-CoA dehydrogenase (3-oxohexanoyl-CoA) (HACD2i), EC 1.1.1.35
   (S)-3-Hydroxyhexanoyl-CoA + Nicotinamide adenine dinucleotide → 3-Oxohexanoyl-CoA + H+ + Nicotinamide adenine dinucleotide - reduced  (cytosol)
   Genes: SEED_fig_6666666_289150_peg_2387 or SEED_fig_6666666_289150_peg_2740 or SEED_fig_6666666_289150_peg_2786 or SEED_fig_6666666_289150_peg_3778

25. Acetyl-CoA C-acyltransferase (hexanoyl-CoA) (r) (ACACT3r), EC 2.3.1.9
   Acetyl-CoA + Hexanoyl-CoA (n-C6:0CoA) ⇌ 3-Oxooctanoyl-CoA + Coenzyme A  (cytosol)
   Genes: SEED_fig_6666666_289150_peg_2114 or SEED_fig_6666666_289150_peg_2533 or SEED_fig_6666666_289150_peg_2787

26. 3-hydroxyacyl-CoA dehydrogenase (3-oxooctanoyl-CoA) (HACD3), EC 1.1.1.35
   3-Oxooctanoyl-CoA + H+ + Nicotinamide adenine dinucleotide - reduced ⇌ (S)-3-Hydroxyoctanoyl-CoA + Nicotinamide adenine dinucleotide  (cytosol)
   Genes: SEED_fig_6666666_289150_peg_2740

27. 3-hydroxyacyl-CoA dehydrogenase (3-oxooctanoyl-CoA) (HACD3i), EC 1.1.1.35
   (S)-3-Hydroxyoctanoyl-CoA + Nicotinamide adenine dinucleotide → 3-Oxooctanoyl-CoA + H+ + Nicotinamide adenine dinucleotide - reduced  (cytosol)
   Genes: SEED_fig_6666666_289150_peg_2387 or SEED_fig_6666666_289150_peg_2740 or SEED_fig_6666666_289150_peg_2786 or SEED_fig_6666666_289150_peg_3778

28. Acetyl-CoA C-acyltransferase (octanoyl-CoA) (r) (ACACT4r), EC 2.3.1.9
   Acetyl-CoA + Octanoyl-CoA (n-C8:0CoA) ⇌ 3-Oxodecanoyl-CoA + Coenzyme A  (cytosol)
   Genes: SEED_fig_6666666_289150_peg_2114 or SEED_fig_6666666_289150_peg_2533 or SEED_fig_6666666_289150_peg_2787

29. 3-hydroxyacyl-CoA dehydrogenase (3-oxodecanoyl-CoA) (HACD4), EC 1.1.1.35
   3-Oxodecanoyl-CoA + H+ + Nicotinamide adenine dinucleotide - reduced ⇌ (S)-3-Hydroxydecanoyl-CoA + Nicotinamide adenine dinucleotide  (cytosol)
   Genes: SEED_fig_6666666_289150_peg_2740

30. 3-hydroxyacyl-CoA dehydratase (3-hydroxydecanoyl-CoA) (ECOAH4), EC 4.2.1.74
   (S)-3-Hydroxydecanoyl-CoA ⇌ Trans-Dec-2-enoyl-CoA + H2O  (cytosol)
   Genes: SEED_fig_6666666_289150_peg_1486 or SEED_fig_6666666_289150_peg_2199 or SEED_fig_6666666_289150_peg_2740 or SEED_fig_6666666_289150_peg_3037 or SEED_fig_6666666_289150_peg_3689 or SEED_fig_6666666_289150_peg_3778

31. Acyl-CoA dehydrogenase (decanoyl-CoA) (ACOAD4f), EC 1.3.99.3
   Decanoyl-CoA (n-C10:0CoA) + Flavin adenine dinucleotide oxidized ⇌ Trans-Dec-2-enoyl-CoA + Flavin adenine dinucleotide reduced  (cytosol)
   Genes: SEED_fig_6666666_289150_peg_1062 or SEED_fig_6666666_289150_peg_2200 or SEED_fig_6666666_289150_peg_2739 or SEED_fig_6666666_289150_peg_2913 or SEED_fig_6666666_289150_peg_3589 or SEED_fig_6666666_289150_peg_720 or SEED_fig_6666666_289150_peg_905

32. 3-hydroxyacyl-CoA dehydrogenase (3-oxodecanoyl-CoA) (HACD4i), EC 1.1.1.35
   (S)-3-Hydroxydecanoyl-CoA + Nicotinamide adenine dinucleotide → 3-Oxodecanoyl-CoA + H+ + Nicotinamide adenine dinucleotide - reduced  (cytosol)
   Genes: SEED_fig_6666666_289150_peg_2387 or SEED_fig_6666666_289150_peg_2740 or SEED_fig_6666666_289150_peg_2786 or SEED_fig_6666666_289150_peg_3778

33. Acetyl-CoA C-acyltransferase (dodecanoyl-CoA) (r) (ACACT6r), EC 2.3.1.9
   Acetyl-CoA + Dodecanoyl-CoA (n-C12:0CoA) ⇌ 3-Oxotetradecanoyl-CoA + Coenzyme A  (cytosol)
   Genes: SEED_fig_6666666_289150_peg_2114 or SEED_fig_6666666_289150_peg_2533 or SEED_fig_6666666_289150_peg_2787

34. 3-hydroxyacyl-CoA dehydrogenase (3-oxotetradecanoyl-CoA) (HACD6), EC 1.1.1.35
   3-Oxotetradecanoyl-CoA + H+ + Nicotinamide adenine dinucleotide - reduced ⇌ (S)-3-Hydroxytetradecanoyl-CoA + Nicotinamide adenine dinucleotide  (cytosol)
   Genes: SEED_fig_6666666_289150_peg_2740

35. 3-hydroxyacyl-CoA dehydrogenase (3-oxotetradecanoyl-CoA) (HACD6i), EC 1.1.1.35
   (S)-3-Hydroxytetradecanoyl-CoA + Nicotinamide adenine dinucleotide → 3-Oxotetradecanoyl-CoA + H+ + Nicotinamide adenine dinucleotide - reduced  (cytosol)
   Genes: SEED_fig_6666666_289150_peg_2387 or SEED_fig_6666666_289150_peg_2740 or SEED_fig_6666666_289150_peg_2786 or SEED_fig_6666666_289150_peg_3778

36. Acetyl-CoA C-acyltransferase (tetradecanoyl-CoA) (r) (ACACT7r), EC 2.3.1.9
   Acetyl-CoA + Tetradecanoyl-CoA (n-C14:0CoA) ⇌ 3-Oxohexadecanoyl-CoA + Coenzyme A  (cytosol)
   Genes: SEED_fig_6666666_289150_peg_2114 or SEED_fig_6666666_289150_peg_2533 or SEED_fig_6666666_289150_peg_2787

37. 3-hydroxyacyl-CoA dehydrogenase (3-oxohexadecanoyl-CoA) (HACD7), EC 1.1.1.35
   3-Oxohexadecanoyl-CoA + H+ + Nicotinamide adenine dinucleotide - reduced ⇌ (S)-3-Hydroxyhexadecanoyl-CoA + Nicotinamide adenine dinucleotide  (cytosol)
   Genes: SEED_fig_6666666_289150_peg_2740

38. 3-hydroxyacyl-CoA dehydrogenase (3-oxohexadecanoyl-CoA) (HACD7i), EC 1.1.1.35
   (S)-3-Hydroxyhexadecanoyl-CoA + Nicotinamide adenine dinucleotide → 3-Oxohexadecanoyl-CoA + H+ + Nicotinamide adenine dinucleotide - reduced  (cytosol)
   Genes: SEED_fig_6666666_289150_peg_2387 or SEED_fig_6666666_289150_peg_2740 or SEED_fig_6666666_289150_peg_2786 or SEED_fig_6666666_289150_peg_3778

39. Acetyl-CoA acyltransferase (hexadecanoyl-CoA), (r) (ACACT8r)
   3-Oxooctadecanoyl-CoA + Coenzyme A ⇌ Acetyl-CoA + Palmitoyl-CoA (n-C16:0CoA)  (cytosol)
   Genes: SEED_fig_6666666_289150_peg_2114 or SEED_fig_6666666_289150_peg_2533 or SEED_fig_6666666_289150_peg_2787

40. Acetyl-CoA carboxylase (ACCOAC), EC 6.4.1.2
   Acetyl-CoA + ATP + Bicarbonate → ADP + H+ + Malonyl-CoA + Phosphate  (cytosol)
   Genes: SEED_fig_6666666_289150_peg_3691 or (SEED_fig_6666666_289150_peg_1056 and SEED_fig_6666666_289150_peg_1057 and SEED_fig_6666666_289150_peg_3411) or (SEED_fig_6666666_289150_peg_1056 and SEED_fig_6666666_289150_peg_1584 and SEED_fig_6666666_289150_peg_3411)

41. Malonyl-CoA-ACP transacylase (MCOATA), EC 2.3.1.86
   Acyl carrier protein + Malonyl-CoA ⇌ Coenzyme A + Malonyl-[acyl-carrier protein]  (cytosol)
   Genes: SEED_fig_6666666_289150_peg_1917 or (SEED_fig_6666666_289150_peg_1915 and SEED_fig_6666666_289150_peg_1917)

42. Fatty acid biosynthesis (n-C12:0) (C120SN)
   Acetoacetyl-ACP + 14 H+ + 4 Malonyl-[acyl-carrier protein] + 10 Nicotinamide adenine dinucleotide phosphate - reduced → 4 Acyl carrier protein + 4 CO2 + Dodecanoyl-ACP (n-C12:0ACP) + 5 H2O + 10 Nicotinamide adenine dinucleotide phosphate  (cytosol)
   Genes: (SEED_fig_6666666_289150_peg_1570 and SEED_fig_6666666_289150_peg_1914 and SEED_fig_6666666_289150_peg_1916) or (SEED_fig_6666666_289150_peg_1570 and SEED_fig_6666666_289150_peg_1916 and SEED_fig_6666666_289150_peg_3707)

43. Acetyl-CoA ACP transacylase (ACOATA), EC 2.3.1.86
   Acyl carrier protein + Acetyl-CoA ⇌ Acetyl-ACP + Coenzyme A  (cytosol)
   Genes: SEED_fig_6666666_289150_peg_1392 or SEED_fig_6666666_289150_peg_1618 or SEED_fig_6666666_289150_peg_3707 or (SEED_fig_6666666_289150_peg_1392 and SEED_fig_6666666_289150_peg_1915)

44. Beta-ketoacyl-ACP synthase (KAS14), EC 2.3.1.86
   Acetyl-ACP + H+ + Malonyl-[acyl-carrier protein] → Acyl carrier protein + Acetoacetyl-ACP + CO2  (cytosol)
   Genes: SEED_fig_6666666_289150_peg_1618 or SEED_fig_6666666_289150_peg_1914 or SEED_fig_6666666_289150_peg_3707

45. Fatty acid biosynthesis (n-C14:0) (C140SN)
   Acetoacetyl-ACP + 17 H+ + 5 Malonyl-[acyl-carrier protein] + 12 Nicotinamide adenine dinucleotide phosphate - reduced → 5 Acyl carrier protein + 5 CO2 + 6 H2O + Myristoyl-ACP (n-C14:0ACP) + 12 Nicotinamide adenine dinucleotide phosphate  (cytosol)
   Genes: (SEED_fig_6666666_289150_peg_1570 and SEED_fig_6666666_289150_peg_1914 and SEED_fig_6666666_289150_peg_1916) or (SEED_fig_6666666_289150_peg_1570 and SEED_fig_6666666_289150_peg_1916 and SEED_fig_6666666_289150_peg_3707)

46. Fatty acid biosynthesis (n-C14:1) (C141SN)
   Acetoacetyl-ACP + 16 H+ + 5 Malonyl-[acyl-carrier protein] + 11 Nicotinamide adenine dinucleotide phosphate - reduced → 5 Acyl carrier protein + 5 CO2 + 6 H2O + 11 Nicotinamide adenine dinucleotide phosphate + Cis-tetradec-7-enoyl-[acyl-carrier protein] (n-C14:1)  (cytosol)
   Genes: SEED_fig_6666666_289150_peg_1570 and SEED_fig_6666666_289150_peg_1916 and SEED_fig_6666666_289150_peg_3707

47. Fatty acid biosynthesis (n-C16:0) (C160SN)
   Acetoacetyl-ACP + 20 H+ + 6 Malonyl-[acyl-carrier protein] + 14 Nicotinamide adenine dinucleotide phosphate - reduced → 6 Acyl carrier protein + 6 CO2 + 7 H2O + 14 Nicotinamide adenine dinucleotide phosphate + Palmitoyl-ACP (n-C16:0ACP)  (cytosol)
   Genes: (SEED_fig_6666666_289150_peg_1570 and SEED_fig_6666666_289150_peg_1914 and SEED_fig_6666666_289150_peg_1916) or (SEED_fig_6666666_289150_peg_1570 and SEED_fig_6666666_289150_peg_1916 and SEED_fig_6666666_289150_peg_3707)

48. Fatty acid biosynthesis (n-C16:1) (C161SN)
   Acetoacetyl-ACP + 19 H+ + 6 Malonyl-[acyl-carrier protein] + 13 Nicotinamide adenine dinucleotide phosphate - reduced → 6 Acyl carrier protein + 6 CO2 + 7 H2O + Cis-hexadec-9-enoyl-[acyl-carrier protein] (n-C16:1) + 13 Nicotinamide adenine dinucleotide phosphate  (cytosol)
   Genes: SEED_fig_6666666_289150_peg_1570 and SEED_fig_6666666_289150_peg_1916 and SEED_fig_6666666_289150_peg_3707

49. Fatty acid biosynthesis (n-C18:1) (C181SN)
   Acetoacetyl-ACP + 22 H+ + 7 Malonyl-[acyl-carrier protein] + 15 Nicotinamide adenine dinucleotide phosphate - reduced → 7 Acyl carrier protein + 7 CO2 + 8 H2O + 15 Nicotinamide adenine dinucleotide phosphate + Cis-octadec-11-enoyl-[acyl-carrier protein] (n-C18:1)  (cytosol)
   Genes: SEED_fig_6666666_289150_peg_1570 and SEED_fig_6666666_289150_peg_1914 and SEED_fig_6666666_289150_peg_1916 and SEED_fig_6666666_289150_peg_3707

50. 3-hydroxy-myristoyl-ACP synthesis (KAS16)
   Dodecanoyl-ACP (n-C12:0ACP) + 2 H+ + Malonyl-[acyl-carrier protein] + Nicotinamide adenine dinucleotide phosphate - reduced → (R)-3-Hydroxytetradecanoyl-[acyl-carrier protein] + Acyl carrier protein + CO2 + Nicotinamide adenine dinucleotide phosphate  (cytosol)
   Genes: SEED_fig_6666666_289150_peg_2131 or SEED_fig_6666666_289150_peg_3460 or (SEED_fig_6666666_289150_peg_1914 and SEED_fig_6666666_289150_peg_1916) or (SEED_fig_6666666_289150_peg_1916 and SEED_fig_6666666_289150_peg_3707)

51. Beta-ketoacyl-ACP synthase (2) (KAS15), EC 2.3.1.180
   Acetyl-CoA + H+ + Malonyl-[acyl-carrier protein] → Acetoacetyl-ACP + CO2 + Coenzyme A  (cytosol)
   Genes: SEED_fig_6666666_289150_peg_1392 or SEED_fig_6666666_289150_peg_1618

52. Malonyl-ACP decarboxylase (MACPD), EC 4.1.1.87
   H+ + Malonyl-[acyl-carrier protein] → Acetyl-ACP + CO2  (cytosol)
   Genes: SEED_fig_6666666_289150_peg_1618 or SEED_fig_6666666_289150_peg_3707

53. Acetyl-CoA C-acyltransferase (decanoyl-CoA) (r) (ACACT5r), EC 2.3.1.9
   3-Oxododecanoyl-CoA + Coenzyme A → Acetyl-CoA + Decanoyl-CoA (n-C10:0CoA)  (cytosol)
   Genes: SEED_fig_6666666_289150_peg_2114 or SEED_fig_6666666_289150_peg_2533 or SEED_fig_6666666_289150_peg_2787

54. 3-hydroxyacyl-CoA dehydrogenase (3-oxododecanoyl-CoA) (HACD5), EC 1.1.1.35
   3-Oxododecanoyl-CoA + H+ + Nicotinamide adenine dinucleotide - reduced ⇌ (S)-3-Hydroxydodecanoyl-CoA + Nicotinamide adenine dinucleotide  (cytosol)
   Genes: SEED_fig_6666666_289150_peg_2740

55. 3-hydroxyacyl-CoA dehydrogenase (3-oxododecanoyl-CoA) (HACD5i), EC 1.1.1.35
   (S)-3-Hydroxydodecanoyl-CoA + Nicotinamide adenine dinucleotide → 3-Oxododecanoyl-CoA + H+ + Nicotinamide adenine dinucleotide - reduced  (cytosol)
   Genes: SEED_fig_6666666_289150_peg_2387 or SEED_fig_6666666_289150_peg_2740 or SEED_fig_6666666_289150_peg_2786 or SEED_fig_6666666_289150_peg_3778

56. 3-hydroxyacyl-CoA dehydrogenase (3-oxooctadecanoyl-CoA), peroxisomal (HACD8), EC 1.1.1.35
   3-Oxooctadecanoyl-CoA + H+ + Nicotinamide adenine dinucleotide - reduced ⇌ (S)-3-Hydroxyoctadecanoyl-CoA + Nicotinamide adenine dinucleotide  (cytosol)
   Genes: SEED_fig_6666666_289150_peg_2740

57. 3-hydroxyacyl-CoA dehydrogenase (3-oxooctadecanoyl-CoA) (HACD8i), EC 1.1.1.35
   (S)-3-Hydroxyoctadecanoyl-CoA + Nicotinamide adenine dinucleotide → 3-Oxooctadecanoyl-CoA + H+ + Nicotinamide adenine dinucleotide - reduced  (cytosol)
   Genes: SEED_fig_6666666_289150_peg_2387 or SEED_fig_6666666_289150_peg_2740